Glutathione metabolism in Yarrowia lipolytica CLIB122
Subsystem of blankName (bioengtaltech/eciYali5-GEM), a genome-scale metabolic model of Yarrowia lipolytica CLIB122. It holds 17 reactions and 10 genes.

reaction | equation | compartment | EC | gene rule | PMID
R00251: 5-oxo-L-proline amidohydrolase (ATP-hydrolysing) | ATP + 5-oxoproline + 2 H2O + 1.19719 prot_Q6C7A4 → ADP + phosphate + L-glutamate | cytoplasm | - | YALI0E02398g | -
460: gamma-glutamylcysteine synthetase | ATP + L-cysteine + L-glutamate + 0.00195886 prot_Q6C433 → H+_p+1 + ADP + phosphate + L-gamma-glutamyl-L-cysteine | cytoplasm | - | YALI0E30129g | -
481_EXP_1: glutathione oxidoreductase | H+_p+1 + NADPH + glutathione disulfide + 7.18841 prot_Q6CES4 → NADP(+) + 2 glutathione | cytoplasm | - | YALI0B13398g | -
457: g-glutamyltransferase | L-alanine + glutathione + 1.6162 prot_Q6CC93 → L-cysteinylglycine + L-gamma-glutamyl-L-alanine | cytoplasm | - | YALI0C11363g | -
R00494_REV_EXP_1: glutathione gamma-glutamylaminopeptidase (reversible) | L-glutamate + L-cysteinylglycine + 1.99036 prot_Q6CC93 → H2O + glutathione | cytoplasm | - | YALI0C11363g | -
483_EXP_1: glutathione peridoxase | hydrogen peroxide + 2 glutathione + 1.49239 prot_Q6CCY8 → 2 H2O + glutathione disulfide | cytoplasm | - | YALI0C05467g | -
481_EXP_2: glutathione oxidoreductase | H+_p+1 + NADPH + glutathione disulfide + 0.015834 prot_Q6C5H4 + 0.00352685 prot_Q6CCY8 → NADP(+) + 2 glutathione | cytoplasm | - | YALI0C05467g and YALI0E18029g | -
483_EXP_2: glutathione peridoxase | hydrogen peroxide + 2 glutathione + 5.4168 prot_Q6C7A8 → 2 H2O + glutathione disulfide | cytoplasm | - | YALI0E02310g | -
483_REV_EXP_1: glutathione peridoxase (reversible) | 2 H2O + glutathione disulfide + 0.541926 prot_Q6CCY8 → hydrogen peroxide + 2 glutathione | cytoplasm | - | YALI0C05467g | -
R00494_EXP_1: glutathione gamma-glutamylaminopeptidase | H2O + glutathione + 1.6162 prot_Q6CC93 → L-glutamate + L-cysteinylglycine | cytoplasm | - | YALI0C11363g | -
R00494_REV_EXP_2: glutathione gamma-glutamylaminopeptidase (reversible) | L-glutamate + L-cysteinylglycine + 3.49553 prot_Q6CBA5 → H2O + glutathione | cytoplasm | - | YALI0C20669g | -
R00494_EXP_2: glutathione gamma-glutamylaminopeptidase | H2O + glutathione + 2.61755 prot_Q6CBA5 → L-glutamate + L-cysteinylglycine | cytoplasm | - | YALI0C20669g | -
483_REV_EXP_2: glutathione peridoxase (reversible) | 2 H2O + glutathione disulfide + 0.840358 prot_Q6C7A8 → hydrogen peroxide + 2 glutathione | cytoplasm | - | YALI0E02310g | -
485: glutathione synthetase | ATP + L-glycine + L-gamma-glutamyl-L-cysteine + 0.276465 prot_Q6CBL1 → H+_p+1 + ADP + phosphate + glutathione | cytoplasm | - | YALI0C17831g | -
482: glutathione oxidoreductase | NADPH [mitochondrion] + H+_p+1 [mitochondrion] + glutathione disulfide [mitochondrion] + 0.00522068 prot_Q6C0W3 [cytoplasm] + 0.015834 prot_Q6C5H4 [cytoplasm] → NADP(+) [mitochondrion] + 2 glutathione [mitochondrion] | several | - | YALI0E18029g and YALI0F21219g | -
484: glutathione peroxidase, mitochondria | hydrogen peroxide [mitochondrion] + 2 glutathione [mitochondrion] + 1.15137 prot_Q6C0W3 [cytoplasm] → 2 H2O [mitochondrion] + glutathione disulfide [mitochondrion] | several | - | YALI0F21219g | -
484_REV: glutathione peroxidase, mitochondria (reversible) | 2 H2O [mitochondrion] + glutathione disulfide [mitochondrion] + 0.381613 prot_Q6C0W3 [cytoplasm] → hydrogen peroxide [mitochondrion] + 2 glutathione [mitochondrion] | several | - | YALI0F21219g | -